Vitamin B6 metabolism in Geobacillus sp. (strain Y412MC52)
Subsystem of Path2Models BMID000000141119, a genome-scale metabolic model of Geobacillus sp. (strain Y412MC52). It holds 16 reactions and 10 genes.
The model assigns no subsystems; reactions are grouped by the KEGG pathway of their KEGG reaction, so a group may be only a fragment of its pathway. Arrows are two-way because the pipeline did not curate directions.

reaction | equation | compartment | EC | gene rule | PMID
ATP:pyridoxal 5'-phosphotransferase | H(+) + pyridoxamine 5'-phosphate(1-) + ADP <=> ATP + pyridoxaminium(1+) | intracellular | 2.7.1.35 | GYMC52_3547 | -
pyridoxamine-5'-phosphate phosphohydrolase | H2O + pyridoxamine 5'-phosphate(1-) <=> pyridoxaminium(1+) + phosphate | intracellular | 3.1.3.74 | GYMC52_3547 | -
ATP:pyridoxine 5'-phosphotransferase | H(+) + pyridoxine 5'-phosphate(2-) + ADP <=> ATP + pyridoxine | intracellular | 2.7.1.-, 2.7.1.35 | GYMC52_3547 | -
pyridoxine-5'-phosphate phosphohydrolase | H2O + pyridoxine 5'-phosphate(2-) <=> pyridoxine + phosphate | intracellular | 3.1.3.74 | GYMC52_3547 | -
R07406 | 2 H(+) + (2S)-2-amino-3-oxo-4-(phosphonatooxy)butanoate <=> 3-ammonio-2-oxopropyl phosphate(1-) + CO(2) | intracellular | 1.1.1.262 | - | -
pyridoxine 5'-phosphate synthase | H(+) + 2 H2O + pyridoxine 5'-phosphate(2-) + phosphate <=> 3-ammonio-2-oxopropyl phosphate(1-) + 1-deoxy-D-xylulose 5-phosphate(2-) | intracellular | 2.6.99.2 | - | -
Pyridoxine 5-phosphate:oxygen oxidoreductase | dioxygen + pyridoxine 5'-phosphate(2-) <=> pyridoxal 5'-phosphate + hydrogen peroxide | intracellular | 1.4.3.5 | - | -
Pyridoxal 5-phosphate synthase | H(+) + pyridoxal 5'-phosphate + 3 H2O + L-glutamate + phosphate <=> D-ribulose 5-phosphate(2-) + L-glutamine zwitterion + D-glyceraldehyde 3-phosphate | intracellular | 4.3.3.6 | GYMC52_0013 or GYMC52_0012 | -
ATP:pyridoxal 5'-phosphotransferase | H(+) + pyridoxal 5'-phosphate + ADP <=> ATP + pyridoxal | intracellular | 2.7.1.35 | GYMC52_3547 | -
pyridoxal-5'-phosphate phosphohydrolase | pyridoxal + phosphate <=> pyridoxal 5'-phosphate + H2O | intracellular | 3.1.3.74 | GYMC52_3547 | -
Pyridoxal:NAD+ 4-oxidoreductase | H(+) + NADH(2-) + 4-pyridoxolactone <=> pyridoxal + NAD(+) | intracellular | 1.1.1.107 | MetaCyc_GH52_1170_MONOMER | -
NAD-dependent threonine 4-phosphate dehydrogenase | 2 H(+) + NADH(2-) + (2S)-2-amino-3-oxo-4-(phosphonatooxy)butanoate <=> 4-(phosphonooxy)-L-threonine + NAD(+) | intracellular | 1.1.1.262 | - | -
4-phospho-D-erythronate:NAD+ 2-oxidoreductase | H(+) + NADH(2-) + (R)-3-hydroxy-2-oxo-4-(phosphonatoooxy)butanoate <=> 4-O-phosphonato-D-erythronate(3-) + NAD(+) | intracellular | 1.1.1.290 | MetaCyc_GH52_2325_MONOMER | -
D-erythrose 4-phosphate:NAD+ oxidoreductase | H2O + D-erythrose 4-phosphate(2-) + NAD(+) <=> 2 H(+) + NADH(2-) + 4-O-phosphonato-D-erythronate(3-) | intracellular | 1.2.1.72 | MetaCyc_GH52_2856_MONOMER | -
O-Phospho-4-hydroxy-L-threonine phospho-lyase (adding water) | H2O + 4-(phosphonooxy)-L-threonine <=> 4-hydroxy-L-threonine + phosphate | intracellular | 4.2.3.1 | GYMC52_1703 or GYMC52_3063 | -
O-Phospho-4-hydroxy-L-threonine:2-oxoglutarate aminotransferase | 2-oxoglutarate + 4-(phosphonooxy)-L-threonine <=> (R)-3-hydroxy-2-oxo-4-(phosphonatoooxy)butanoate + L-glutamate | intracellular | 2.6.1.52 | GYMC52_0577 or MetaCyc_GH52_651_MONOMER | -